Aspartate metabolism in an organism or community that the file does not name
Subsystem of Multi-compartment Sulcia-Clastoptera model (na423/symbiosis_Warburg), a genome-scale metabolic model of an organism or community that the file does not name. It holds 4 reactions.

1. CLA_ASPO, EC 1.4.3.1
   L-Aspartate + H2O + O2 => Hydrogen peroxide + Ammonium + Oxaloacetate  (clastoptera)

2. CLA_ASPTA, EC 2.6.1.1
   L-Glutamate + Oxaloacetate <=> 2-Oxoglutarate + L-Aspartate  (clastoptera)

3. CLA_ASNS1, EC 6.3.5.4
   L-Aspartate + ATP + L-Glutamine + H2O => AMP + L-Asparagine + L-Glutamate + H+ + Diphosphate  (clastoptera)

4. CLA_ASNN, EC 3.1.1.5
   L-Asparagine + H2O => L-Aspartate + Ammonium  (clastoptera)